Glycine, serine and threonine metabolism in Lentilactobacillus parafarraginis DSM 18390 = JCM 14109
Subsystem of Lactobacillus parafarraginis DSM 18390 = JCM 14109 (Tjmoutinho/Lactobacillus), a genome-scale metabolic model of Lentilactobacillus parafarraginis DSM 18390 = JCM 14109. It holds 20 reactions and 44 genes.
The model file names no subsystems; reactions are grouped by the subsystem or pathway that their identifiers have in BiGG, VMH, KEGG or MetaCyc, so a group may be only a fragment of its pathway.

1. ATP:L-aspartate 4-phosphotransferase (rxn00337_c), EC 2.7.2.4
   ATP + L-Aspartate <-> ADP + 4-Phospho-L-aspartate  (cytosol)
   Genes: (1423786_._3_._peg_._2099 or 1423786_._3_._peg_._2100 or 1423786_._3_._peg_._2101 or 1423786_._3_._peg_._251 or 1423786_._3_._peg_._252) or 1423786_._3_._peg_._2913

2. L-Aspartate-4-semialdehyde:NADP+ oxidoreductase (phosphorylating) (rxn01643_c), EC 1.2.1.11
   NADPH + H+ + 4-Phospho-L-aspartate -> NADP + Phosphate + L-Aspartate4-semialdehyde  (cytosol)
   Genes: 1423786_._3_._peg_._2112 or 1423786_._3_._peg_._2112

3. L-Homoserine:NAD+ oxidoreductase (rxn01301_c), EC 1.1.1.3
   NAD + L-Homoserine <-> NADH + H+ + L-Aspartate4-semialdehyde  (cytosol)
   Genes: 1423786_._3_._peg_._254 or 1423786_._3_._peg_._254

4. L-Homoserine:NADP+ oxidoreductase (rxn01302_c), EC 1.1.1.3
   NADP + L-Homoserine <-> NADPH + H+ + L-Aspartate4-semialdehyde  (cytosol)
   Genes: 1423786_._3_._peg_._254 or 1423786_._3_._peg_._254

5. ATP:(R)-glycerate 3-phosphotransferase (rxn01102_c), EC 2.7.1.31
   ATP + Glycerate <-> ADP + H+ + 3-Phosphoglycerate  (cytosol)
   Genes: 1423786_._3_._peg_._1855 or 1423786_._3_._peg_._2046

6. 3-Phospho-D-glycerate:NAD+ 2-oxidoreductase (rxn01101_c), EC 1.1.1.95
   NAD + 3-Phosphoglycerate <-> NADH + H+ + 3-Phosphonooxypyruvate  (cytosol)
   Genes: 1423786_._3_._peg_._2058 or 1423786_._3_._peg_._2412 or 1423786_._3_._peg_._2944 or 1423786_._3_._peg_._2945 or 1423786_._3_._peg_._2959 or 1423786_._3_._peg_._3067 or 1423786_._3_._peg_._696

7. 3-Phosphoserine:2-oxoglutarate aminotransferase (rxn02914_c), EC 2.6.1.52
   2-Oxoglutarate + phosphoserine <-> L-Glutamate + 3-Phosphonooxypyruvate  (cytosol)
   Genes: 1423786_._3_._peg_._2946

8. D-Glycerate:NADP+ 2-oxidoreductase (rxn01013_c), EC 1.1.1.79, 1.1.1.81
   NADP + Glycerate <-> NADPH + H+ + Hydroxypyruvate  (cytosol)
   Genes: 1423786_._3_._peg_._1470 or 1423786_._3_._peg_._1470

9. L-Serine:pyruvate aminotransferase (rxn00422_c), EC 2.6.1.51
   Pyruvate + L-Serine <-> L-Alanine + Hydroxypyruvate  (cytosol)
   Genes: (1423786_._3_._peg_._2293 or 1423786_._3_._peg_._2294 or 1423786_._3_._peg_._2295) and (1423786_._3_._peg_._2293 or 1423786_._3_._peg_._2294 or 1423786_._3_._peg_._2295)

10. D-Glycerate:NAD+ 2-oxidoreductase (rxn01011_c), EC 1.1.1.26, 1.1.1.29, 1.1.1.81
   NAD + Glycerate <-> NADH + H+ + Hydroxypyruvate  (cytosol)
   Genes: 1423786_._3_._peg_._1470 or 1423786_._3_._peg_._1470 or 1423786_._3_._peg_._1470

11. ATP:L-homoserine O-phosphotransferase (rxn01300_c), EC 2.7.1.39
   ATP + L-Homoserine <-> ADP + H+ + O-Phospho-L-homoserine  (cytosol)
   Genes: 1423786_._3_._peg_._256 or 1423786_._3_._peg_._550

12. O-phospho-L-homoserine phosphate-lyase (adding water;L-threonine-forming) (rxn01069_c), EC 4.2.3.1, 4.2.99.2
   H2O + O-Phospho-L-homoserine -> Phosphate + L-Threonine  (cytosol)
   Genes: 1423786_._3_._peg_._255

13. L-threonine ammonia-lyase (2-oxobutanoate-forming) (rxn00737_c), EC 4.3.1.19
   L-Threonine -> NH3 + 2-Oxobutyrate  (cytosol)
   Genes: 1423786_._3_._peg_._1019

14. rxn12191 (rxn12191_c), EC 1.1.1.-, 1.1.1.1
   NADP + Choline <-> NADPH + H+ + Betaine aldehyde  (cytosol)
   Genes: 1423786_._3_._peg_._1731 or 1423786_._3_._peg_._1808 or 1423786_._3_._peg_._1809 or 1423786_._3_._peg_._260 or 1423786_._3_._peg_._2665 or 1423786_._3_._peg_._2666 or 1423786_._3_._peg_._2667 or 1423786_._3_._peg_._2668 or 1423786_._3_._peg_._3024 or 1423786_._3_._peg_._3145

15. choline dehydrogenase (rxn10770_c), EC 1.1.1.1
   NAD + Choline <-> NADH + H+ + Betaine aldehyde  (cytosol)
   Genes: 1423786_._3_._peg_._1731 or 1423786_._3_._peg_._1808 or 1423786_._3_._peg_._1809 or 1423786_._3_._peg_._260 or 1423786_._3_._peg_._2665 or 1423786_._3_._peg_._2666 or 1423786_._3_._peg_._2667 or 1423786_._3_._peg_._2668 or 1423786_._3_._peg_._3024 or 1423786_._3_._peg_._3145

16. L-cystathionine cysteine-lyase (deaminating; 2-oxobutanoate-forming) (rxn00742_c), EC 4.4.1.1
   H2O + Cystathionine -> NH3 + L-Cysteine + 2-Oxobutyrate  (cytosol)
   Genes: 1423786_._3_._peg_._1618 or 1423786_._3_._peg_._1619 or 1423786_._3_._peg_._2871

17. L-serine hydro-lyase (adding hydrogen sulfide, L-cysteine-forming) (rxn05909_c), EC 4.2.1.22
   L-Serine + H+ + H2S <-> H2O + L-Cysteine  (cytosol)
   Genes: 1423786_._3_._peg_._1620

18. 5,10-Methylenetetrahydrofolate:glycine hydroxymethyltransferase (rxn00692_c), EC 2.1.2.1
   H2O + Glycine + 5-10-Methylenetetrahydrofolate <-> L-Serine + Tetrahydrofolate  (cytosol)
   Genes: 1423786_._3_._peg_._2228

19. L-serine hydro-lyase [adding 1-C-(indol-3-yl)glycerol 3-phosphate; L-tryptophan and glyceraldehyde-3-phosphate-forming] (rxn01964_c), EC 4.2.1.20
   L-Serine + Indoleglycerol phosphate -> H2O + L-Tryptophan + Glyceraldehyde3-phosphate  (cytosol)
   Genes: 1423786_._3_._peg_._2446 and 1423786_._3_._peg_._2447

20. S-aminomethyldihydrolipoylprotein:(6S)-tetrahydrofolate aminomethyltransferase (ammonia-forming) (rxn06600_c), EC 2.1.2.10
   Tetrahydrofolate + S-Aminomethyldihydrolipoylprotein -> NH3 + 5-10-Methylenetetrahydrofolate + Dihydrolipolprotein  (cytosol)
   Genes: 1423786_._3_._peg_._1071

Genes: 1423786_._3_._peg_._2099, 1423786_._3_._peg_._2100, 1423786_._3_._peg_._2101, 1423786_._3_._peg_._251, 1423786_._3_._peg_._252, 1423786_._3_._peg_._2913, 1423786_._3_._peg_._1855, 1423786_._3_._peg_._2046, 1423786_._3_._peg_._2228, 1423786_._3_._peg_._254, 1423786_._3_._peg_._2112, 1423786_._3_._peg_._1019, 1423786_._3_._peg_._1470, 1423786_._3_._peg_._2293, 1423786_._3_._peg_._2294, 1423786_._3_._peg_._2295, 1423786_._3_._peg_._256, 1423786_._3_._peg_._550, 1423786_._3_._peg_._1731, 1423786_._3_._peg_._1808, 1423786_._3_._peg_._1809, 1423786_._3_._peg_._260, 1423786_._3_._peg_._2665, 1423786_._3_._peg_._2666, 1423786_._3_._peg_._2667, 1423786_._3_._peg_._2668, 1423786_._3_._peg_._3024, 1423786_._3_._peg_._3145, 1423786_._3_._peg_._255, 1423786_._3_._peg_._1620, 1423786_._3_._peg_._2058, 1423786_._3_._peg_._2412, 1423786_._3_._peg_._2944, 1423786_._3_._peg_._2945, 1423786_._3_._peg_._2959, 1423786_._3_._peg_._3067, 1423786_._3_._peg_._696, 1423786_._3_._peg_._1071, 1423786_._3_._peg_._1618, 1423786_._3_._peg_._1619, 1423786_._3_._peg_._2871, 1423786_._3_._peg_._2446, 1423786_._3_._peg_._2447, 1423786_._3_._peg_._2946